One subsystem of Aliivibrio_sp_A2_bc49_testmultiplegenomes (TheMEMOLab/SalmonMicrobialGenomeAtlas_SMGA), a genome-scale metabolic model of an organism or community that the file does not name: 10 reactions and 10 genes.

- Adenosine + H2O + H+ => Inosine + Ammonium in the cytosol. Adenosine Deaminase (EC 3.5.4.4), encoded by Aliivibrio_sp._A2_bc49__testmultiplegenomes.RAST.CDS.2336.
- Inosine + phosphate <=> Hypoxanthine + alpha-D-Ribose 1-phosphate in the cytosol. Purine-Nucleoside Phosphorylase (Inosine) (EC 2.4.2.1, 2.4.2.15), encoded by Aliivibrio_sp._A2_bc49__testmultiplegenomes.RAST.CDS.1895 or Aliivibrio_sp._A2_bc49__testmultiplegenomes.RAST.CDS.3242.
- Deoxyinosine + phosphate <=> 2-Deoxy-D-ribose 1-phosphate + Hypoxanthine in the cytosol. Purine-Nucleoside Phosphorylase (Deoxyinosine) (EC 2.4.2.1, 2.4.2.4), encoded by Aliivibrio_sp._A2_bc49__testmultiplegenomes.RAST.CDS.1895 or Aliivibrio_sp._A2_bc49__testmultiplegenomes.RAST.CDS.3242.
- 2-deoxyadenosine + phosphate <=> 2-Deoxy-D-ribose 1-phosphate + Adenine in the cytosol. Purine-Nucleoside Phosphorylase (Deoxyadenosine) (EC 2.4.2.1), encoded by Aliivibrio_sp._A2_bc49__testmultiplegenomes.RAST.CDS.1895 or Aliivibrio_sp._A2_bc49__testmultiplegenomes.RAST.CDS.3242.
- Deoxyguanosine + phosphate <=> 2-Deoxy-D-ribose 1-phosphate + Guanine in the cytosol. Purine-Nucleoside Phosphorylase (Deoxyguanosine) (EC 2.4.2.1, 2.4.2.4), encoded by Aliivibrio_sp._A2_bc49__testmultiplegenomes.RAST.CDS.1895 or Aliivibrio_sp._A2_bc49__testmultiplegenomes.RAST.CDS.3242.
- Guanosine + phosphate <=> Guanine + alpha-D-Ribose 1-phosphate in the cytosol. Purine-Nucleoside Phosphorylase (Guanosine) (EC 2.4.2.1, 2.4.2.15), encoded by Aliivibrio_sp._A2_bc49__testmultiplegenomes.RAST.CDS.1895 or Aliivibrio_sp._A2_bc49__testmultiplegenomes.RAST.CDS.3242.
- P1,P5-Bis(5-adenosyl) pentaphosphate + H2O => ADP + ATP + 2 H+ in the cytosol. Ap5A hydrolase (EC 3.6.1.61), encoded by Aliivibrio_sp._A2_bc49__testmultiplegenomes.RAST.CDS.2141.
- H2O + IMP => Inosine + phosphate in the cytosol. 5-Nucleotidase (IMP) (EC 3.1.3.5, 3.1.3.99), encoded by Aliivibrio_sp._A2_bc49__testmultiplegenomes.RAST.CDS.210 or (Aliivibrio_sp._A2_bc49__testmultiplegenomes.RAST.CDS.3233 or Aliivibrio_sp._A2_bc49__testmultiplegenomes.RAST.CDS.1603) or (Aliivibrio_sp._A2_bc49__testmultiplegenomes.RAST.CDS.2374 or Aliivibrio_sp._A2_bc49__testmultiplegenomes.RAST.CDS.210).
- 5-Phospho-alpha-D-ribose 1-diphosphate + Xanthine => Diphosphate + Xanthosine 5-phosphate in the cytosol. xanthine phosphoribosyltransferase (EC 2.4.2.22, 2.4.2.8), encoded by Aliivibrio_sp._A2_bc49__testmultiplegenomes.RAST.CDS.1644.
- GTP + H2O => GMP + H+ + Diphosphate in the cytosol. Guanosine 5-Triphosphate Pyrophosphohydrolase, encoded by Aliivibrio_sp._A2_bc49__testmultiplegenomes.RAST.CDS.203.

Genes: Aliivibrio_sp._A2_bc49__testmultiplegenomes.RAST.CDS.2336, Aliivibrio_sp._A2_bc49__testmultiplegenomes.RAST.CDS.2141, Aliivibrio_sp._A2_bc49__testmultiplegenomes.RAST.CDS.210, Aliivibrio_sp._A2_bc49__testmultiplegenomes.RAST.CDS.3233, Aliivibrio_sp._A2_bc49__testmultiplegenomes.RAST.CDS.1603, Aliivibrio_sp._A2_bc49__testmultiplegenomes.RAST.CDS.2374, Aliivibrio_sp._A2_bc49__testmultiplegenomes.RAST.CDS.1895, Aliivibrio_sp._A2_bc49__testmultiplegenomes.RAST.CDS.3242, Aliivibrio_sp._A2_bc49__testmultiplegenomes.RAST.CDS.1644, Aliivibrio_sp._A2_bc49__testmultiplegenomes.RAST.CDS.203

Subsystem: Purine catabolism